Organism: Mus musculus
Category: Metabolic

Summary
A triglyceride (TG, triacylglycerol, TAG, or triacylglyceride) is an ester derived from glycerol and three fatty acids. Triglycerides are the main constituents of body fat in humans and other animals, as well as vegetable fat. They are also present in the blood to enable the bidirectional transference of adipose fat and blood glucose from the liver, and are a major component of human skin oils (Wikipedia). De novo biosynthesis of triglycerides is also known as the phosphatidic acid pathway, and it is mainly associated with the liver and adipose tissue. All membrane-localized enzymes are coloured dark green in the image. First, dihydroxyacetone phosphate (or glycerone phosphate) from glycolysis is used by the cytosolic enzyme glycerol-3-phosphate dehydrogenase [NAD(+)] to synthesize sn-glycerol 3-phosphate. Second, the mitochondrial outer membrane enzyme glycerol-3-phosphate acyltransferase esterifies an acyl-group to the sn-1 position of sn-glycerol 3-phosphate to form 1-acyl-sn-glycerol 3-phosphate (lysophosphatidic acid or LPA). The next three steps are localized to the endoplasmic reticulum membrane. The enzyme 1-acyl-sn-glycerol-3-phosphate acyltransferase converts LPA into phosphatidic acid (1,2-diacyl-sn-glycerol 3-phosphate) by esterifying an acyl-group to the sn-2 position of the glycerol backbone. Next, magnesium-dependent phosphatidate phosphatase catalyzes the conversion of phosphatidic acid into diacylglycerol. Last, the enzyme diacylglycerol O-acyltransferase synthesizes triacylglycerol from diacylglycerol and a fatty acyl-CoA.

Proteins
Diacylglycerol O-acyltransferase 1 (Dgat1, Q9Z2A7); Glycerol-3-phosphate acyltransferase 1, mitochondrial (Gpam, Q61586); Phosphatidate phosphatase LPIN1 (Lpin1, Q91ZP3); 1-acyl-sn-glycerol-3-phosphate acyltransferase beta (Agpat2, Q8K3K7); Glycerol-3-phosphate dehydrogenase [NAD(+)], cytoplasmic (Gpd1, P13707)

Metabolites
Coenzyme A; DG(18:0/20:0/0:0); Dihydroxyacetone phosphate; Eicosanoyl-CoA; Glycerol 3-phosphate; Hydrogen Ion; LPA(18:0/0:0); Meadoyl-CoA; NAD; NADH; PA(18:0/20:0); Phosphate; Stearoyl-CoA; TG(18:0/20:0/20:3(5Z,8Z,11Z)); Water

Reactions
1. NADH + Dihydroxyacetone phosphate + Hydrogen Ion => NAD + Glycerol 3-phosphate; enzyme: Glycerol-3-phosphate dehydrogenase [NAD(+)], cytoplasmic (Gpd1)
2. Stearoyl-CoA + Glycerol 3-phosphate => Coenzyme A + LPA(18:0/0:0); enzyme: Glycerol-3-phosphate acyltransferase 1, mitochondrial (Gpam)
3. Transport: LPA(18:0/0:0) [Mitochondrial Outer Membrane] => LPA(18:0/0:0) [Endoplasmic Reticulum Membrane]
4. Eicosanoyl-CoA + LPA(18:0/0:0) => Coenzyme A + PA(18:0/20:0); enzyme: 1-acyl-sn-glycerol-3-phosphate acyltransferase beta (Agpat2)
5. PA(18:0/20:0) + Water => DG(18:0/20:0/0:0) + Phosphate; enzyme: Phosphatidate phosphatase LPIN1 (Lpin1)
6. Meadoyl-CoA + DG(18:0/20:0/0:0) => Coenzyme A + TG(18:0/20:0/20:3(5Z,8Z,11Z)); enzyme: Diacylglycerol O-acyltransferase 1 (Dgat1)

Linked pathways
Glycolysis via Dihydroxyacetone phosphate

Pathway: De Novo Triacylglycerol Biosynthesis TG(18:0/20:0/20:3(5Z,8Z,11Z)) (SMP0065947, PW066957)